Riboflavin metabolism in Gardnerella vaginalis
Subsystem of 2702.483 (emmamglass/bacterialvaginosis_interactions), a genome-scale metabolic model of Gardnerella vaginalis. It holds 5 reactions and 4 genes.
The model file names no subsystems; reactions are grouped by the subsystem or pathway that their identifiers have in BiGG, VMH, KEGG or MetaCyc, so a group may be only a fragment of its pathway.
Gene identifiers with a prefix, such as fpei:C4N17_02790, appear to be sequence matches in KEGG and can belong to other species.

1. 5-amino-6-(5-phosphoribitylamino)uracil phosphatase, EC 3.1.3.-, 3.1.3.104
   5-Amino-6--5-phosphoribitylaminouracil + H2O => 4--1-D-Ribitylamino-5-aminouracil + Phosphate  (cytosol)
   Genes: fpei:C4N17_02790

2. FAD nucleotidohydrolase, EC 3.6.1.18, 3.6.1.9
   FAD + H2O => FMN + AMP + 2 H+  (cytosol)

3. ATP:riboflavin 5'-phosphotransferase, EC 2.7.1.26
   Riboflavin + ATP <=> FMN + ADP  (cytosol)
   Genes: gvg:HMPREF0421_20346 or sbr:SY1_23010 or pra:PALO_10240

4. ATP:FMN adenylyltransferase, EC 2.7.7.2
   ATP + FMN => FAD + PPi  (cytosol)
   Genes: gvg:HMPREF0421_20346 or sbr:SY1_23010

5. Fmn Hydrolase, EC 3.1.3.-, 3.1.3.102, 3.1.3.2
   H2O + FMN => Phosphate + H+ + Riboflavin  (cytosol)
   Genes: pra:PALO_10240

Genes: gvg:HMPREF0421_20346, sbr:SY1_23010, pra:PALO_10240, fpei:C4N17_02790